Thiamine metabolism in Bacteroides eggerthii
Subsystem of 28111.0 (lanl/friendlyNets), a genome-scale metabolic model of Bacteroides eggerthii. It holds 9 reactions and 8 genes.
The model file names no subsystems; reactions are grouped by the subsystem or pathway that their identifiers have in BiGG, VMH, KEGG or MetaCyc, so a group may be only a fragment of its pathway.

1. ATP:4-amino-5-hydroxymethyl-2-methylpyrimidine 5-phosphotransferase (rxn02484_c0), EC 2.7.1.49
   Toxopyrimidine + ATP => 4-Amino-5-phosphomethyl-2-methylpyrimidine + ADP + H+  (cytosol)
   Genes: QRQ50409.1

2. ATP:4-amino-2-methyl-5-phosphomethylpyrimidine phosphotransferase (rxn03108_c0), EC 2.7.4.7
   ATP + H+ + 4-Amino-5-phosphomethyl-2-methylpyrimidine => ADP + 4-Amino-2-methyl-5-diphosphomethylpyrimidine  (cytosol)
   Genes: QRQ50409.1

3. 2-methyl-4-amino-5-hydroxymethylpyrimidine-diphosphate:4-methyl-5-(2-phosphoethyl)-thiazole 2-methyl-4-aminopyridine-5-methenyltransferase (rxn02305_c0), EC 2.5.1.3
   4-Methyl-5--2-phosphoethyl-thiazole + 4-Amino-2-methyl-5-diphosphomethylpyrimidine => Thiamine phosphate + PPi  (cytosol)
   Genes: QRQ47608.1

4. ATP:thiamin-phosphate phosphotransferase (rxn00438_c0), EC 2.7.4.16
   ATP + H+ + Thiamine phosphate => ADP + TPP  (cytosol)
   Genes: QRQ50023.1

5. thiamine-phosphate diphosphorylase (rxn23042_c0), EC 2.5.1.3
   2 H+ + 4-Amino-2-methyl-5-diphosphomethylpyrimidine + 2-(2-Carboxy-4-methylthiazol-5-yl)ethyl phosphate => CO2 + PPi + Thiamine phosphate  (cytosol)
   Genes: QRQ47608.1

6. thiC (gene name) (rxn20643_c0), EC 4.1.99.17
   S-Adenosyl-L-methionine + AIR <=> CO + 5'-Deoxyadenosine + Formate + L-Methionine + H+ + 4-Amino-5-phosphomethyl-2-methylpyrimidine  (cytosol)
   Genes: QRQ47606.1

7. ATP:thiamine diphosphotransferase (rxn00440_c0), EC 2.7.6.2
   Thiamin + ATP => TPP + AMP + H+  (cytosol)
   Genes: QRQ48783.1

8. 1-Deoxy-D-xylulose-5-phosphate pyruvate-lyase (carboxylating) (rxn03909_c0), EC 2.2.1.7
   Pyruvate + H+ + Glyceraldehyde3-phosphate => CO2 + 1-deoxy-D-xylulose5-phosphate  (cytosol)
   Genes: QRQ48650.1 or QRQ50124.1

9. 2-(2-carboxy-4-methylthiazol-5-yl)ethyl phosphate isomerase (rxn16823_c0), EC 5.3.99.10
   (2R,5Z)-4-methyl-5-[2-(phosphonatooxy)ethylidene]-2,5-dihydro-1,3-thiazole-2-carboxylate => 2-(2-Carboxy-4-methylthiazol-5-yl)ethyl phosphate  (cytosol)
   Genes: QRQ47603.1

Genes: QRQ47608.1, QRQ50409.1, QRQ48783.1, QRQ48650.1, QRQ50124.1, QRQ50023.1, QRQ47603.1, QRQ47606.1